One subsystem of SRR9275430.asm1 (Gibbons-Lab/2021_microbiome_course_data), a genome-scale metabolic model of an organism or community that the file does not name: 76 reactions and 1 gene.
The model file names no subsystems; reactions are grouped by the subsystem or pathway that their identifiers have in BiGG, VMH, KEGG or MetaCyc, so a group may be only a fragment of its pathway.

- 4-Aminobutanoate [extracellular space] ⇌ 4-Aminobutanoate [periplasm]. 4-aminobutyrate transport via diffusion (extracellular to periplasm), no gene assigned.
- N-Acetyl-D-glucosamine [extracellular space] ⇌ N-Acetyl-D-glucosamine [periplasm]. N-Acetyl-D-glucosamine transport via diffusion (extracellular to periplasm), no gene assigned.
- Adenine [extracellular space] ⇌ Adenine [periplasm]. Adenine transport via diffusion (extracellular to periplasm), no gene assigned.
- 2-Aminoethylphosphonate [extracellular space] ⇌ 2-Aminoethylphosphonate [periplasm]. AEP transport via diffusion extracellular to periplasm, no gene assigned.
- L-Alanine [extracellular space] ⇌ L-Alanine [periplasm]. L-alanine transport via diffusion (extracellular to periplasm), no gene assigned.
- N-Acetyl-D-glucosamine(anhydrous)N-Acetylmuramic acid [extracellular space] ⇌ N-Acetyl-D-glucosamine(anhydrous)N-Acetylmuramic acid [periplasm]. GlcNAc-anhMurNAc transport via diffusion (extracellular to periplasm), no gene assigned.
- Arbutin [extracellular space] → Arbutin [periplasm]. Arbutin transport via diffusion (extracellular to periplasm), no gene assigned.
- L-Arabinose [extracellular space] ⇌ L-Arabinose [periplasm]. L-arabinose transport via diffusion (extracellular to periplasm), no gene assigned.
- L-Arginine [extracellular space] ⇌ L-Arginine [periplasm]. L-arginine transport via diffusion (extracellular to periplasm), no gene assigned.
- Arsenite [extracellular space] ⇌ Arsenite [periplasm]. Arsenite transport via diffusion (extracellular to periplasm), no gene assigned.
- Beta-Alanine [extracellular space] ⇌ Beta-Alanine [periplasm]. Beta-alanine transport via diffusion (extracellular to periplasm), no gene assigned.
- Cadmium [extracellular space] ⇌ Cadmium [periplasm]. Cadmium (Cd+2) transport via diffusion (extracellular to periplasm), no gene assigned.
- Choline [extracellular space] ⇌ Choline [periplasm]. Choline transport via diffusion (extracellular to periplasm), no gene assigned.
- N,N'-diacetylchitobiose [extracellular space] ⇌ N,N'-diacetylchitobiose [periplasm]. Chitobiose transport via diffusion (extracellular to periplasm), no gene assigned.
- Citrate [extracellular space] ⇌ Citrate [periplasm]. Citrate transport via diffusion (extracellular to periplasm), no gene assigned.
- Cellobiose [extracellular space] ⇌ Cellobiose [periplasm]. Cellobiose transport transport via diffusion extracellular to periplasm, no gene assigned.
- Chloride [extracellular space] ⇌ Chloride [periplasm]. Chloride (Cl-1) transport via diffusion (extracellular to periplasm), no gene assigned.
- Chloramphenicol [extracellular space] ⇌ Chloramphenicol [periplasm]. Chloramphenicol transport via diffusion (extracellular to periplasm), no gene assigned.
- CO2 [extracellular space] ⇌ CO2 [periplasm]. CO2 transport via diffusion (extracellular to periplasm), spontaneous (no gene).
- L-Carnitine [extracellular space] ⇌ L-Carnitine [periplasm]. L-carnitine transport via diffusion (extracellular to periplasm), no gene assigned.
- Decanoate (n-C10:0) [extracellular space] ⇌ Decanoate (n-C10:0) [periplasm]. Decanoate transport via diffusion (extracellular to periplasm), no gene assigned.
- D-Serine [extracellular space] ⇌ D-Serine [periplasm]. D-serine transport via diffusion (extracellular to periplasm), no gene assigned.
- Ethanolamine [extracellular space] ⇌ Ethanolamine [periplasm]. Ethanolamine transport via diffusion (extracellular), no gene assigned.
- Fe2+ [extracellular space] ⇌ Fe2+ [periplasm]. Iron (II) transport via diffusion (extracellular to periplasm), no gene assigned.
- Iron (Fe3+) [extracellular space] ⇌ Iron (Fe3+) [periplasm]. Iron (III) transport via diffusion (extracellular to periplasm), no gene assigned.
- Sn-Glycero-3-phosphocholine [extracellular space] ⇌ Sn-Glycero-3-phosphocholine [periplasm]. Glycero-3-phosphocholine transport via diffusion (extracellular to periplasm), no gene assigned.
- Sn-Glycero-3-phosphoethanolamine [extracellular space] ⇌ Sn-Glycero-3-phosphoethanolamine [periplasm]. Glycero-3-phosphoethanolamine transport via diffusion (extracellular to periplasm), no gene assigned.
- Sn-Glycero-3-phospho-1-inositol [extracellular space] ⇌ Sn-Glycero-3-phospho-1-inositol [periplasm]. Glycero-3-phospho-1-inositol transport via diffusion (extracellular to periplasm), no gene assigned.
- Glycerophosphoserine [extracellular space] ⇌ Glycerophosphoserine [periplasm]. Glycerophosphserine transport via diffusion (extracellular to periplasm), no gene assigned.
- D-Galactose [extracellular space] ⇌ D-Galactose [periplasm]. D-galactose transport via diffusion (extracellular to periplasm), no gene assigned.
- L-Glutamine [extracellular space] ⇌ L-Glutamine [periplasm]. L-glutamine transport via diffusion (extracellular to periplasm), no gene assigned.
- Glycine betaine [extracellular space] ⇌ Glycine betaine [periplasm]. Glycine betaine transport via diffusion (extracellular to periplasm), no gene assigned.
- H2O [extracellular space] ⇌ H2O [periplasm]. H2O transport via diffusion (extracellular to periplasm), spontaneous (no gene).
- L-Histidine [extracellular space] ⇌ L-Histidine [periplasm]. L-histidine transport via diffusion (extracellular to periplasm), no gene assigned.
- L-Homoserine [extracellular space] ⇌ L-Homoserine [periplasm]. L-homoserine transport via diffusion (extracellular to periplasm), no gene assigned.
- Hexanoate (n-C6:0) [extracellular space] ⇌ Hexanoate (n-C6:0) [periplasm]. Hexanoate transport via diffusion (extracellular to periplasm), no gene assigned.
- Isocitrate [extracellular space] ⇌ Isocitrate [periplasm]. Citrate transport via diffusion extracellular to periplasm, no gene assigned.
- L-alanine-L-glutamate [extracellular space] ⇌ L-alanine-L-glutamate [periplasm]. L-alanyl-L-glutamate transport via diffusion (extracellular to periplasm), no gene assigned.
- Lactose [extracellular space] ⇌ Lactose [periplasm]. Lactose transport via diffusion (extracellular to periplasm), no gene assigned.
- L-Lysine [extracellular space] ⇌ L-Lysine [periplasm]. L-lysine transport via diffusion (extracellular to periplasm), no gene assigned.
- D-Mannose [extracellular space] ⇌ D-Mannose [periplasm]. D-mannose transport via diffusion (extracellular to periplasm), no gene assigned.
- Methanol [extracellular space] ⇌ Methanol [periplasm]. Methanol transport via diffusion (extracellular to periplasm), spontaneous (no gene).
- D-Methionine [extracellular space] ⇌ D-Methionine [periplasm]. D-methionine transport via diffusion (extracellular to periplasm), no gene assigned.
- Magnesium [extracellular space] ⇌ Magnesium [periplasm]. Magnesium (Mg+2) transport via diffusion (extracellular to periplasm), no gene assigned.
- S-Methyl-L-methionine [extracellular space] ⇌ S-Methyl-L-methionine [periplasm]. S-methyl-L-methionine transport via diffusion (extracellular to periplasm), no gene assigned.
- Ammonium [extracellular space] ⇌ Ammonium [periplasm]. Ammonia transport via diffusion (extracellular to periplasm), spontaneous (no gene).
- Nickel [extracellular space] ⇌ Nickel [periplasm]. Nickel transport via diffusion (extracellular to periplasm), no gene assigned.
- Nitrite [extracellular space] ⇌ Nitrite [periplasm]. Nitrite transport via diffusion (extracellular to periplasm), no gene assigned.
- Nitrate [extracellular space] ⇌ Nitrate [periplasm]. Nitrate transport via diffusion (extracellular to periplasm), no gene assigned.
- O2 [extracellular space] ⇌ O2 [periplasm]. Oxygen transport via diffusion (extracellular to periplasm), spontaneous (no gene).
- Octanoate (n-C8:0) [extracellular space] ⇌ Octanoate (n-C8:0) [periplasm]. Octanoate transport via diffusion (extracellular to periplasm), no gene assigned.
- Ornithine [extracellular space] ⇌ Ornithine [periplasm]. Ornithine transport via diffusion (extracellular to periplasm), no gene assigned.
- Phenylacetaldehyde [extracellular space] ⇌ Phenylacetaldehyde [periplasm]. Phenethylacetaldehyde transport via diffusion (extracellular to periplasm), no gene assigned.
- Phenethylamine [extracellular space] ⇌ Phenethylamine [periplasm]. Phenethylamine transport via diffusion (extracellular to periplasm), no gene assigned.
- L-Phenylalanine [extracellular space] ⇌ L-Phenylalanine [periplasm]. L-phenylalanine transport via diffusion (extracellular to periplasm), no gene assigned.
- Propionate (n-C3:0) [extracellular space] ⇌ Propionate (n-C3:0) [periplasm]. Propionate transport via diffusion, no gene assigned.
- L-Proline [extracellular space] ⇌ L-Proline [periplasm]. L-proline transport via diffusion (extracellular to periplasm), no gene assigned.
- Putrescine [extracellular space] ⇌ Putrescine [periplasm]. Putrescine transport via diffusion (extracellular to periplasm), no gene assigned.
- Raffinose [extracellular space] ⇌ Raffinose [periplasm]. Raffinose transport transport via diffusion extracellular to periplasm, no gene assigned.
- D-Ribose [extracellular space] ⇌ D-Ribose [periplasm]. Ribose transport via diffusion (extracellular to periplasm), no gene assigned.
- Selenate [extracellular space] ⇌ Selenate [periplasm]. Selenate transport via diffusion (extracellular to periplasm), no gene assigned.
- L-Serine [extracellular space] ⇌ L-Serine [periplasm]. L-serine transport via diffusion (extracellular to periplasm), no gene assigned.
- Shikimate [extracellular space] ⇌ Shikimate [periplasm]. Shikimate transport via diffusion (extracellular to periplasm), no gene assigned.
- Selenite [extracellular space] ⇌ Selenite [periplasm]. Selenite transport via diffusion (extracellular to periplasm), no gene assigned.
- Sulfite [extracellular space] ⇌ Sulfite [periplasm]. Sulfite transport via diffusion (extracellular to periplasm), no gene assigned.
- Sulfate [extracellular space] ⇌ Sulfate [periplasm]. Sulfate transport via diffusion (extracellular to periplasm), no gene assigned.
- Sucrose [extracellular space] ⇌ Sucrose [periplasm]. Sucrose transport transport via diffusion (extracellular to periplasm), no gene assigned.
- Sucrose [periplasm] → Sucrose [cytosol]. Sucrose transport via permease, encoded by k141_12_24.
- Tetrathionate [extracellular space] ⇌ Tetrathionate [periplasm]. Tetrathionate transport via diffusion extracellular to periplasm, no gene assigned.
- Trehalose [extracellular space] ⇌ Trehalose [periplasm]. Trehalose transport via diffusion (extracellular to periplasm), no gene assigned.
- L-Tryptophan [extracellular space] ⇌ L-Tryptophan [periplasm]. L-tryptophan transport via diffusion (extracellular to periplasm), no gene assigned.
- L-Tyrosine [extracellular space] ⇌ L-Tyrosine [periplasm]. L-tyrosine transport via diffusion (extracellular to periplasm), no gene assigned.
- Urate [extracellular space] ⇌ Urate [periplasm]. Uric acid transport, no gene assigned.
- Uracil [extracellular space] ⇌ Uracil [periplasm]. Uracil transport via diffusion (extracellular to periplasm), no gene assigned.
- Xanthine [extracellular space] ⇌ Xanthine [periplasm]. Xanthine transport via diffusion (extracellular to periplasm), no gene assigned.
- D-Xylose [extracellular space] ⇌ D-Xylose [periplasm]. D-xylose transport via diffusion (extracellular to periplasm), no gene assigned.

Subsystem: Transport, Outer Membrane Porin